AGORA2 Yersinia enterocolitica subsp palearctica 647 5307: Taurine and hypotaurine metabolism
Organism: Yersinia enterocolitica subsp palearctica 647 5307
3 reactions and 5 genes.

1. 3-Sulfoalanine Carboxy-Lyase, EC 4.1.1.15, 4.1.1.29
   L-cysteate(1-) + proton → Carbon dioxide + Taurine  (cytosol)
   Genes: WP_005157082.1

2. L-arginine:taurine amidinotransferase
   L-arginine + Taurine ⇌ Ornithine + Taurocyamine  (cytosol)
   Genes: YEPA_RS08885 or YEPA_RS12320 or WP_005157047.1

3. Hypotaurine:NAD+ Oxidoreductase
   Water + Hypotaurine + Nicotinamide adenine dinucleotide ⇌ proton + Nicotinamide adenine dinucleotide - reduced + Taurine  (cytosol)
   Genes: WP_005157379.1